One subsystem of AGORA2 Lactococcus garvieae 8831, a genome-scale metabolic model of Lactococcus garvieae 8831, version 2.01: 14 reactions and 18 genes.
Reactions are grouped by the subsystem they have in other AGORA2 strains.

1. ATP synthase (four protons for one ATP), EC 3.6.3.14
   ADP [cytoplasm] + 4 proton [extracellular] + hydrogenphosphate [cytoplasm] => ATP [cytoplasm] + Water [cytoplasm] + 3 proton [cytoplasm]
   Genes: unknown genes and LG8831_RS0105065 and LG8831_RS0105075 and unknown gene and LG8831_RS0105080 and unknown gene and LG8831_RS0105060 and LG8831_RS0105070
   MetaNetX MNXR81785

2. cytochrome oxidase bd (ubiquinol-8: 2 protons), EC 1.10.3.14
   2 proton [cytoplasm] + 0.5 O2 [cytoplasm] + Ubiquinol-8 [cytoplasm] => Water [cytoplasm] + 2 proton [extracellular] + Ubiquinone-8 [cytoplasm]
   Genes: 913847.4.1880_19.peg or 913847.4.1881_17.peg
   MetaNetX MNXR55178

3. Fe2 NAD oxidoreductase
   2 Fe2+ + proton + Nicotinamide adenine dinucleotide <=> 2 Fe3+ + Nicotinamide adenine dinucleotide - reduced  (cytoplasm)
   Genes: LG8831_RS0105130
   MetaNetX MNXR7459

4. flavin reductase (NAD), EC 1.5.1.36, 1.5.1.41
   proton + Nicotinamide adenine dinucleotide - reduced + Riboflavin => Nicotinamide adenine dinucleotide + Reduced riboflavin  (cytoplasm)
   Genes: LG8831_RS0106240
   MetaNetX MNXR82867

5. frdo, EC 1.18.1.2
   Reduced ferredoxin + Nicotinamide adenine dinucleotide phosphate => Oxidized ferredoxin + proton + Nicotinamide adenine dinucleotide phosphate - reduced  (cytoplasm)
   Genes: WP_019293746.1

6. hydrogenase (ubiquinone-8: 2 protons), EC 1.12.99.6
   Hydrogen [cytoplasm] + 2 proton [cytoplasm] + Ubiquinone-8 [cytoplasm] => 2 proton [extracellular] + Ubiquinol-8 [cytoplasm]
   Genes: unknown genes and LG8831_RS0110045 and unknown genes
   MetaNetX MNXR69266

7. NADH dehydrogenase (ubiquinone-8 ), EC 1.6.5.3
   proton + Nicotinamide adenine dinucleotide - reduced + Ubiquinone-8 => Nicotinamide adenine dinucleotide + Ubiquinol-8  (cytoplasm)
   Genes: LG8831_RS0110325 or LG8831_RS0106855 or WP_019292245.1 or WP_019293839.1
   MetaNetX MNXR83430

8. NADH dehydrogenase (ubiquinone-8 & 3.5 protons), EC 1.6.5.3
   4.5 proton [cytoplasm] + Nicotinamide adenine dinucleotide - reduced [cytoplasm] + Ubiquinone-8 [cytoplasm] => 3.5 proton [extracellular] + Nicotinamide adenine dinucleotide [cytoplasm] + Ubiquinol-8 [cytoplasm]
   Genes: WP_019293193.1 or LG8831_RS0102130
   MetaNetX MNXR83431

9. NADH dehydrogenase (demethylmenaquinone-8 & 2.8 protons), EC 1.6.5.3
   2-Demethylmenaquinone 8 [cytoplasm] + 3.8 proton [cytoplasm] + Nicotinamide adenine dinucleotide - reduced [cytoplasm] => 2-Demethylmenaquinol 8 [cytoplasm] + 2.8 proton [extracellular] + Nicotinamide adenine dinucleotide [cytoplasm]
   Genes: WP_019293193.1 or LG8831_RS0102130
   MetaNetX MNXR69517

10. NADH dehydrogenase (demethylmenaquinone-8 & 0 protons), EC 1.6.5.3
   2-Demethylmenaquinone 8 + proton + Nicotinamide adenine dinucleotide - reduced => 2-Demethylmenaquinol 8 + Nicotinamide adenine dinucleotide  (cytoplasm)
   Genes: LG8831_RS0106855 or LG8831_RS0110325 or WP_019293839.1 or WP_019292245.1
   MetaNetX MNXR26765

11. sn-glycerol 3-phosphate:quinone oxidoreductase
   Glycerol 3-phosphate + Chinone <=> Dihydroxyacetone phosphate + Hydroquinone  (cytoplasm)
   Genes: WP_019293723.1

12. cytochrome oxidase bd (menaquinol-8: 2 protons), EC 1.10.3.12
   2 proton [cytoplasm] + Menaquinol 8 [cytoplasm] + 0.5 O2 [cytoplasm] => Water [cytoplasm] + 2 proton [extracellular] + Menaquinone 8 [cytoplasm]
   Genes: 913847.4.1880_19.peg or 913847.4.1881_17.peg
   MetaNetX MNXR68616

13. NADH dehydrogenase (menaquinone-8 & 0 protons), EC 1.6.5.3
   proton + Menaquinone 8 + Nicotinamide adenine dinucleotide - reduced => Menaquinol 8 + Nicotinamide adenine dinucleotide  (cytoplasm)
   Genes: WP_019293839.1 or WP_019292245.1 or LG8831_RS0106855 or LG8831_RS0110325
   MetaNetX MNXR83428

14. NADH dehydrogenase (menaquinone-8 & 2 protons), EC 1.6.5.3
   3 proton [cytoplasm] + Menaquinone 8 [cytoplasm] + Nicotinamide adenine dinucleotide - reduced [cytoplasm] => 2 proton [extracellular] + Menaquinol 8 [cytoplasm] + Nicotinamide adenine dinucleotide [cytoplasm]
   Genes: WP_019293193.1 or LG8831_RS0102130
   MetaNetX MNXR69516

Genes: LG8831_RS0105065, LG8831_RS0105075, LG8831_RS0105080, LG8831_RS0105060, LG8831_RS0105070, 913847.4.1880_19.peg, 913847.4.1881_17.peg, LG8831_RS0105130, LG8831_RS0106240, WP_019293746.1, LG8831_RS0110045, WP_019293839.1, WP_019292245.1, LG8831_RS0106855, LG8831_RS0110325, WP_019293193.1, LG8831_RS0102130, WP_019293723.1

Subsystem: Respiration